One subsystem of ecModel_batch (SysBioChalmers/EnzymeConstrained_humanModels), a genome-scale metabolic model of Homo sapiens: 242 reactions and 5 genes.

1. (arm)
   H2O + propanoyl-CoA -> pmet_HMR_0154  (cytosol)
   Genes: ACOT7 or ACOT2 or ACOT9 or ACOT1

2. (No1)
   8.4175e-07 prot_O00154 [extracellular] + pmet_HMR_0154 [cytosol] -> CoA [cytosol] + H+ [cytosol] + propanoate [cytosol]
   Genes: ACOT7

3. (No2)
   8.4175e-07 prot_P49753 [extracellular] + pmet_HMR_0154 [cytosol] -> CoA [cytosol] + H+ [cytosol] + propanoate [cytosol]
   Genes: ACOT2

4. (No3)
   pmet_HMR_0154 [cytosol] + 1.5964e-07 prot_Q9Y305 [extracellular] -> CoA [cytosol] + H+ [cytosol] + propanoate [cytosol]
   Genes: ACOT9

5. (No4)
   8.4175e-07 prot_Q86TX2 [extracellular] + pmet_HMR_0154 [cytosol] -> CoA [cytosol] + H+ [cytosol] + propanoate [cytosol]
   Genes: ACOT1

6. (arm)
   H2O + lauroyl-CoA -> pmet_HMR_0189  (cytosol)
   Genes: ACOT7 or ACOT2 or ACOT1

7. (No1)
   2.7421e-05 prot_O00154 [extracellular] + pmet_HMR_0189 [cytosol] -> CoA [cytosol] + H+ [cytosol] + lauric acid [cytosol]
   Genes: ACOT7

8. (No2)
   2.7421e-05 prot_P49753 [extracellular] + pmet_HMR_0189 [cytosol] -> CoA [cytosol] + H+ [cytosol] + lauric acid [cytosol]
   Genes: ACOT2

9. (No3)
   2.7421e-05 prot_Q86TX2 [extracellular] + pmet_HMR_0189 [cytosol] -> CoA [cytosol] + H+ [cytosol] + lauric acid [cytosol]
   Genes: ACOT1

10. (arm)
   H2O + tridecanoyl-CoA -> pmet_HMR_0193  (cytosol)
   Genes: ACOT7 or ACOT2 or ACOT1

11. (No1)
   8.4175e-07 prot_O00154 [extracellular] + pmet_HMR_0193 [cytosol] -> CoA [cytosol] + H+ [cytosol] + tridecylic acid [cytosol]
   Genes: ACOT7

12. (No2)
   8.4175e-07 prot_P49753 [extracellular] + pmet_HMR_0193 [cytosol] -> CoA [cytosol] + H+ [cytosol] + tridecylic acid [cytosol]
   Genes: ACOT2

13. (No3)
   8.4175e-07 prot_Q86TX2 [extracellular] + pmet_HMR_0193 [cytosol] -> CoA [cytosol] + H+ [cytosol] + tridecylic acid [cytosol]
   Genes: ACOT1

14. (arm)
   H2O + myristoyl-CoA -> pmet_HMR_0197  (cytosol)
   Genes: ACOT7 or ACOT2 or ACOT1

15. (No1)
   8.4175e-07 prot_O00154 [extracellular] + pmet_HMR_0197 [cytosol] -> CoA [cytosol] + H+ [cytosol] + myristic acid [cytosol]
   Genes: ACOT7

16. (No2)
   8.4175e-07 prot_P49753 [extracellular] + pmet_HMR_0197 [cytosol] -> CoA [cytosol] + H+ [cytosol] + myristic acid [cytosol]
   Genes: ACOT2

17. (No3)
   8.4175e-07 prot_Q86TX2 [extracellular] + pmet_HMR_0197 [cytosol] -> CoA [cytosol] + H+ [cytosol] + myristic acid [cytosol]
   Genes: ACOT1

18. (arm)
   (9E)-tetradecenoyl-CoA + H2O -> pmet_HMR_0201  (cytosol)
   Genes: ACOT7 or ACOT2 or ACOT1

19. (No1)
   8.4175e-07 prot_O00154 [extracellular] + pmet_HMR_0201 [cytosol] -> (9E)-tetradecenoic acid [cytosol] + CoA [cytosol] + H+ [cytosol]
   Genes: ACOT7

20. (No2)
   8.4175e-07 prot_P49753 [extracellular] + pmet_HMR_0201 [cytosol] -> (9E)-tetradecenoic acid [cytosol] + CoA [cytosol] + H+ [cytosol]
   Genes: ACOT2

21. (No3)
   8.4175e-07 prot_Q86TX2 [extracellular] + pmet_HMR_0201 [cytosol] -> (9E)-tetradecenoic acid [cytosol] + CoA [cytosol] + H+ [cytosol]
   Genes: ACOT1

22. (arm)
   (7Z)-tetradecenoyl-CoA + H2O -> pmet_HMR_0206  (cytosol)
   Genes: ACOT7 or ACOT2 or ACOT1

23. (No1)
   8.4175e-07 prot_O00154 [extracellular] + pmet_HMR_0206 [cytosol] -> (7Z)-tetradecenoic acid [cytosol] + CoA [cytosol] + H+ [cytosol]
   Genes: ACOT7

24. (No2)
   8.4175e-07 prot_P49753 [extracellular] + pmet_HMR_0206 [cytosol] -> (7Z)-tetradecenoic acid [cytosol] + CoA [cytosol] + H+ [cytosol]
   Genes: ACOT2

25. (No3)
   8.4175e-07 prot_Q86TX2 [extracellular] + pmet_HMR_0206 [cytosol] -> (7Z)-tetradecenoic acid [cytosol] + CoA [cytosol] + H+ [cytosol]
   Genes: ACOT1

26. (arm)
   5-tetradecenoyl-CoA + H2O -> pmet_HMR_0210  (cytosol)
   Genes: ACOT7 or ACOT2 or ACOT1

27. (No1)
   8.4175e-07 prot_O00154 [extracellular] + pmet_HMR_0210 [cytosol] -> CoA [cytosol] + H+ [cytosol] + physeteric acid [cytosol]
   Genes: ACOT7

28. (No2)
   8.4175e-07 prot_P49753 [extracellular] + pmet_HMR_0210 [cytosol] -> CoA [cytosol] + H+ [cytosol] + physeteric acid [cytosol]
   Genes: ACOT2

29. (No3)
   8.4175e-07 prot_Q86TX2 [extracellular] + pmet_HMR_0210 [cytosol] -> CoA [cytosol] + H+ [cytosol] + physeteric acid [cytosol]
   Genes: ACOT1

30. (arm)
   H2O + pentadecanoyl-CoA -> pmet_HMR_0214  (cytosol)
   Genes: ACOT7 or ACOT2 or ACOT1

31. (No1)
   8.4175e-07 prot_O00154 [extracellular] + pmet_HMR_0214 [cytosol] -> CoA [cytosol] + H+ [cytosol] + pentadecylic acid [cytosol]
   Genes: ACOT7

32. (No2)
   8.4175e-07 prot_P49753 [extracellular] + pmet_HMR_0214 [cytosol] -> CoA [cytosol] + H+ [cytosol] + pentadecylic acid [cytosol]
   Genes: ACOT2

33. (No3)
   8.4175e-07 prot_Q86TX2 [extracellular] + pmet_HMR_0214 [cytosol] -> CoA [cytosol] + H+ [cytosol] + pentadecylic acid [cytosol]
   Genes: ACOT1

34. (arm)
   H2O + palmitoyl-CoA -> pmet_HMR_0223  (cytosol)
   Genes: ACOT7 or ACOT2 or ACOT1

35. (No1)
   0.0075075 prot_O00154 [extracellular] + pmet_HMR_0223 [cytosol] -> CoA [cytosol] + H+ [cytosol] + palmitate [cytosol]
   Genes: ACOT7

36. (No2)
   0.0075075 prot_P49753 [extracellular] + pmet_HMR_0223 [cytosol] -> CoA [cytosol] + H+ [cytosol] + palmitate [cytosol]
   Genes: ACOT2

37. (No3)
   0.0075075 prot_Q86TX2 [extracellular] + pmet_HMR_0223 [cytosol] -> CoA [cytosol] + H+ [cytosol] + palmitate [cytosol]
   Genes: ACOT1

38. (arm)
   H2O + palmitoleoyl-CoA -> pmet_HMR_0230  (cytosol)
   Genes: ACOT7 or ACOT2 or ACOT1

39. (No1)
   8.4175e-07 prot_O00154 [extracellular] + pmet_HMR_0230 [cytosol] -> CoA [cytosol] + H+ [cytosol] + palmitolate [cytosol]
   Genes: ACOT7

40. (No2)
   8.4175e-07 prot_P49753 [extracellular] + pmet_HMR_0230 [cytosol] -> CoA [cytosol] + H+ [cytosol] + palmitolate [cytosol]
   Genes: ACOT2

41. (No3)
   8.4175e-07 prot_Q86TX2 [extracellular] + pmet_HMR_0230 [cytosol] -> CoA [cytosol] + H+ [cytosol] + palmitolate [cytosol]
   Genes: ACOT1

42. (arm)
   7-hexadecenoyl-CoA + H2O -> pmet_HMR_0234  (cytosol)
   Genes: ACOT7 or ACOT2 or ACOT1

43. (No1)
   8.4175e-07 prot_O00154 [extracellular] + pmet_HMR_0234 [cytosol] -> 7-palmitoleic acid [cytosol] + CoA [cytosol] + H+ [cytosol]
   Genes: ACOT7

44. (No2)
   8.4175e-07 prot_P49753 [extracellular] + pmet_HMR_0234 [cytosol] -> 7-palmitoleic acid [cytosol] + CoA [cytosol] + H+ [cytosol]
   Genes: ACOT2

45. (No3)
   8.4175e-07 prot_Q86TX2 [extracellular] + pmet_HMR_0234 [cytosol] -> 7-palmitoleic acid [cytosol] + CoA [cytosol] + H+ [cytosol]
   Genes: ACOT1

46. (arm)
   H2O + heptadecanoyl-CoA -> pmet_HMR_0238  (cytosol)
   Genes: ACOT7 or ACOT2 or ACOT1

47. (No1)
   8.4175e-07 prot_O00154 [extracellular] + pmet_HMR_0238 [cytosol] -> CoA [cytosol] + H+ [cytosol] + margaric acid [cytosol]
   Genes: ACOT7

48. (No2)
   8.4175e-07 prot_P49753 [extracellular] + pmet_HMR_0238 [cytosol] -> CoA [cytosol] + H+ [cytosol] + margaric acid [cytosol]
   Genes: ACOT2

49. (No3)
   8.4175e-07 prot_Q86TX2 [extracellular] + pmet_HMR_0238 [cytosol] -> CoA [cytosol] + H+ [cytosol] + margaric acid [cytosol]
   Genes: ACOT1

50. (arm)
   (10Z)-heptadecenoyl-CoA + H2O -> pmet_HMR_0242  (cytosol)
   Genes: ACOT7 or ACOT2 or ACOT1

51. (No1)
   8.4175e-07 prot_O00154 [extracellular] + pmet_HMR_0242 [cytosol] -> (10Z)-heptadecenoic acid [cytosol] + CoA [cytosol] + H+ [cytosol]
   Genes: ACOT7

52. (No2)
   8.4175e-07 prot_P49753 [extracellular] + pmet_HMR_0242 [cytosol] -> (10Z)-heptadecenoic acid [cytosol] + CoA [cytosol] + H+ [cytosol]
   Genes: ACOT2

53. (No3)
   8.4175e-07 prot_Q86TX2 [extracellular] + pmet_HMR_0242 [cytosol] -> (10Z)-heptadecenoic acid [cytosol] + CoA [cytosol] + H+ [cytosol]
   Genes: ACOT1

54. (arm)
   9-heptadecenoyl-CoA + H2O -> pmet_HMR_0246  (cytosol)
   Genes: ACOT7 or ACOT2 or ACOT1

55. (No1)
   8.4175e-07 prot_O00154 [extracellular] + pmet_HMR_0246 [cytosol] -> 9-heptadecylenic acid [cytosol] + CoA [cytosol] + H+ [cytosol]
   Genes: ACOT7

56. (No2)
   8.4175e-07 prot_P49753 [extracellular] + pmet_HMR_0246 [cytosol] -> 9-heptadecylenic acid [cytosol] + CoA [cytosol] + H+ [cytosol]
   Genes: ACOT2

57. (No3)
   8.4175e-07 prot_Q86TX2 [extracellular] + pmet_HMR_0246 [cytosol] -> 9-heptadecylenic acid [cytosol] + CoA [cytosol] + H+ [cytosol]
   Genes: ACOT1

58. (arm)
   H2O + stearoyl-CoA -> pmet_HMR_0250  (cytosol)
   Genes: ACOT7 or ACOT2 or ACOT1

59. (No1)
   0.01462 prot_O00154 [extracellular] + pmet_HMR_0250 [cytosol] -> CoA [cytosol] + H+ [cytosol] + stearate [cytosol]
   Genes: ACOT7

60. (No2)
   0.01462 prot_P49753 [extracellular] + pmet_HMR_0250 [cytosol] -> CoA [cytosol] + H+ [cytosol] + stearate [cytosol]
   Genes: ACOT2

61. (No3)
   0.01462 prot_Q86TX2 [extracellular] + pmet_HMR_0250 [cytosol] -> CoA [cytosol] + H+ [cytosol] + stearate [cytosol]
   Genes: ACOT1

62. (arm)
   (13Z)-octadecenoyl-CoA + H2O -> pmet_HMR_0256  (cytosol)
   Genes: ACOT7 or ACOT2 or ACOT1

63. (No1)
   8.4175e-07 prot_O00154 [extracellular] + pmet_HMR_0256 [cytosol] -> (13Z)-octadecenoic acid [cytosol] + CoA [cytosol] + H+ [cytosol]
   Genes: ACOT7

64. (No2)
   8.4175e-07 prot_P49753 [extracellular] + pmet_HMR_0256 [cytosol] -> (13Z)-octadecenoic acid [cytosol] + CoA [cytosol] + H+ [cytosol]
   Genes: ACOT2

65. (No3)
   8.4175e-07 prot_Q86TX2 [extracellular] + pmet_HMR_0256 [cytosol] -> (13Z)-octadecenoic acid [cytosol] + CoA [cytosol] + H+ [cytosol]
   Genes: ACOT1

66. (arm)
   cis-vaccenoyl-CoA + H2O -> pmet_HMR_0260  (cytosol)
   Genes: ACOT7 or ACOT2 or ACOT1

67. (No1)
   8.4175e-07 prot_O00154 [extracellular] + pmet_HMR_0260 [cytosol] -> cis-vaccenic acid [cytosol] + CoA [cytosol] + H+ [cytosol]
   Genes: ACOT7

68. (No2)
   8.4175e-07 prot_P49753 [extracellular] + pmet_HMR_0260 [cytosol] -> cis-vaccenic acid [cytosol] + CoA [cytosol] + H+ [cytosol]
   Genes: ACOT2

69. (No3)
   8.4175e-07 prot_Q86TX2 [extracellular] + pmet_HMR_0260 [cytosol] -> cis-vaccenic acid [cytosol] + CoA [cytosol] + H+ [cytosol]
   Genes: ACOT1

70. (arm)
   H2O + oleoyl-CoA -> pmet_HMR_0264  (cytosol)
   Genes: ACOT7 or ACOT2 or ACOT1

71. (No1)
   8.4175e-07 prot_O00154 [extracellular] + pmet_HMR_0264 [cytosol] -> CoA [cytosol] + H+ [cytosol] + oleate [cytosol]
   Genes: ACOT7

72. (No2)
   8.4175e-07 prot_P49753 [extracellular] + pmet_HMR_0264 [cytosol] -> CoA [cytosol] + H+ [cytosol] + oleate [cytosol]
   Genes: ACOT2

73. (No3)
   8.4175e-07 prot_Q86TX2 [extracellular] + pmet_HMR_0264 [cytosol] -> CoA [cytosol] + H+ [cytosol] + oleate [cytosol]
   Genes: ACOT1

74. (arm)
   (9E)-octadecenoyl-CoA + H2O -> pmet_HMR_0268  (cytosol)
   Genes: ACOT7 or ACOT2 or ACOT1

75. (No1)
   8.4175e-07 prot_O00154 [extracellular] + pmet_HMR_0268 [cytosol] -> CoA [cytosol] + elaidate [cytosol] + H+ [cytosol]
   Genes: ACOT7

76. (No2)
   8.4175e-07 prot_P49753 [extracellular] + pmet_HMR_0268 [cytosol] -> CoA [cytosol] + elaidate [cytosol] + H+ [cytosol]
   Genes: ACOT2

77. (No3)
   8.4175e-07 prot_Q86TX2 [extracellular] + pmet_HMR_0268 [cytosol] -> CoA [cytosol] + elaidate [cytosol] + H+ [cytosol]
   Genes: ACOT1

78. (arm)
   (7Z)-octadecenoyl-CoA + H2O -> pmet_HMR_0272  (cytosol)
   Genes: ACOT7 or ACOT2 or ACOT1

79. (No1)
   8.4175e-07 prot_O00154 [extracellular] + pmet_HMR_0272 [cytosol] -> (7Z)-octadecenoic acid [cytosol] + CoA [cytosol] + H+ [cytosol]
   Genes: ACOT7

80. (No2)
   8.4175e-07 prot_P49753 [extracellular] + pmet_HMR_0272 [cytosol] -> (7Z)-octadecenoic acid [cytosol] + CoA [cytosol] + H+ [cytosol]
   Genes: ACOT2

81. (No3)
   8.4175e-07 prot_Q86TX2 [extracellular] + pmet_HMR_0272 [cytosol] -> (7Z)-octadecenoic acid [cytosol] + CoA [cytosol] + H+ [cytosol]
   Genes: ACOT1

82. (arm)
   (6Z,9Z)-octadecadienoyl-CoA + H2O -> pmet_HMR_0276  (cytosol)
   Genes: ACOT7 or ACOT2 or ACOT1

83. (No1)
   8.4175e-07 prot_O00154 [extracellular] + pmet_HMR_0276 [cytosol] -> (6Z,9Z)-octadecadienoic acid [cytosol] + CoA [cytosol] + H+ [cytosol]
   Genes: ACOT7

84. (No2)
   8.4175e-07 prot_P49753 [extracellular] + pmet_HMR_0276 [cytosol] -> (6Z,9Z)-octadecadienoic acid [cytosol] + CoA [cytosol] + H+ [cytosol]
   Genes: ACOT2

85. (No3)
   8.4175e-07 prot_Q86TX2 [extracellular] + pmet_HMR_0276 [cytosol] -> (6Z,9Z)-octadecadienoic acid [cytosol] + CoA [cytosol] + H+ [cytosol]
   Genes: ACOT1

86. (arm)
   H2O + nonadecanoyl-CoA -> pmet_HMR_0280  (cytosol)
   Genes: ACOT7 or ACOT2 or ACOT1

87. (No1)
   8.4175e-07 prot_O00154 [extracellular] + pmet_HMR_0280 [cytosol] -> CoA [cytosol] + H+ [cytosol] + nonadecylic acid [cytosol]
   Genes: ACOT7

88. (No2)
   8.4175e-07 prot_P49753 [extracellular] + pmet_HMR_0280 [cytosol] -> CoA [cytosol] + H+ [cytosol] + nonadecylic acid [cytosol]
   Genes: ACOT2

89. (No3)
   8.4175e-07 prot_Q86TX2 [extracellular] + pmet_HMR_0280 [cytosol] -> CoA [cytosol] + H+ [cytosol] + nonadecylic acid [cytosol]
   Genes: ACOT1

90. (arm)
   eicosanoyl-CoA + H2O -> pmet_HMR_0284  (cytosol)
   Genes: ACOT7 or ACOT2 or ACOT1

91. (No1)
   8.4175e-07 prot_O00154 [extracellular] + pmet_HMR_0284 [cytosol] -> CoA [cytosol] + eicosanoate [cytosol] + H+ [cytosol]
   Genes: ACOT7

92. (No2)
   8.4175e-07 prot_P49753 [extracellular] + pmet_HMR_0284 [cytosol] -> CoA [cytosol] + eicosanoate [cytosol] + H+ [cytosol]
   Genes: ACOT2

93. (No3)
   8.4175e-07 prot_Q86TX2 [extracellular] + pmet_HMR_0284 [cytosol] -> CoA [cytosol] + eicosanoate [cytosol] + H+ [cytosol]
   Genes: ACOT1

94. (arm)
   (13Z)-eicosenoyl-CoA + H2O -> pmet_HMR_0290  (cytosol)
   Genes: ACOT7 or ACOT2 or ACOT1

95. (No1)
   8.4175e-07 prot_O00154 [extracellular] + pmet_HMR_0290 [cytosol] -> (13Z)-eicosenoic acid [cytosol] + CoA [cytosol] + H+ [cytosol]
   Genes: ACOT7

96. (No2)
   8.4175e-07 prot_P49753 [extracellular] + pmet_HMR_0290 [cytosol] -> (13Z)-eicosenoic acid [cytosol] + CoA [cytosol] + H+ [cytosol]
   Genes: ACOT2

97. (No3)
   8.4175e-07 prot_Q86TX2 [extracellular] + pmet_HMR_0290 [cytosol] -> (13Z)-eicosenoic acid [cytosol] + CoA [cytosol] + H+ [cytosol]
   Genes: ACOT1

98. (arm)
   (11Z)-eicosenoyl-CoA + H2O -> pmet_HMR_0294  (cytosol)
   Genes: ACOT7 or ACOT2 or ACOT1

99. (No1)
   8.4175e-07 prot_O00154 [extracellular] + pmet_HMR_0294 [cytosol] -> cis-gondoic acid [cytosol] + CoA [cytosol]
   Genes: ACOT7

100. (No2)
   8.4175e-07 prot_P49753 [extracellular] + pmet_HMR_0294 [cytosol] -> cis-gondoic acid [cytosol] + CoA [cytosol]
   Genes: ACOT2

101. (No3)
   8.4175e-07 prot_Q86TX2 [extracellular] + pmet_HMR_0294 [cytosol] -> cis-gondoic acid [cytosol] + CoA [cytosol]
   Genes: ACOT1

102. (arm)
   9-eicosenoyl-CoA + H2O -> pmet_HMR_0298  (cytosol)
   Genes: ACOT7 or ACOT2 or ACOT1

103. (No1)
   8.4175e-07 prot_O00154 [extracellular] + pmet_HMR_0298 [cytosol] -> 9-eicosenoic acid [cytosol] + CoA [cytosol] + H+ [cytosol]
   Genes: ACOT7

104. (No2)
   8.4175e-07 prot_P49753 [extracellular] + pmet_HMR_0298 [cytosol] -> 9-eicosenoic acid [cytosol] + CoA [cytosol] + H+ [cytosol]
   Genes: ACOT2

105. (No3)
   8.4175e-07 prot_Q86TX2 [extracellular] + pmet_HMR_0298 [cytosol] -> 9-eicosenoic acid [cytosol] + CoA [cytosol] + H+ [cytosol]
   Genes: ACOT1

106. (arm)
   (8Z,11Z)-eicosadienoyl-CoA + H2O -> pmet_HMR_0302  (cytosol)
   Genes: ACOT7 or ACOT2 or ACOT1

107. (No1)
   8.4175e-07 prot_O00154 [extracellular] + pmet_HMR_0302 [cytosol] -> 8,11-eicosadienoic acid [cytosol] + CoA [cytosol] + H+ [cytosol]
   Genes: ACOT7

108. (No2)
   8.4175e-07 prot_P49753 [extracellular] + pmet_HMR_0302 [cytosol] -> 8,11-eicosadienoic acid [cytosol] + CoA [cytosol] + H+ [cytosol]
   Genes: ACOT2

109. (No3)
   8.4175e-07 prot_Q86TX2 [extracellular] + pmet_HMR_0302 [cytosol] -> 8,11-eicosadienoic acid [cytosol] + CoA [cytosol] + H+ [cytosol]
   Genes: ACOT1

110. (arm)
   (5Z,8Z,11Z)-eicosatrienoyl-CoA + H2O -> pmet_HMR_0306  (cytosol)
   Genes: ACOT7 or ACOT2 or ACOT1

111. (No1)
   8.4175e-07 prot_O00154 [extracellular] + pmet_HMR_0306 [cytosol] -> CoA [cytosol] + mead acid [cytosol]
   Genes: ACOT7

112. (No2)
   8.4175e-07 prot_P49753 [extracellular] + pmet_HMR_0306 [cytosol] -> CoA [cytosol] + mead acid [cytosol]
   Genes: ACOT2

113. (No3)
   8.4175e-07 prot_Q86TX2 [extracellular] + pmet_HMR_0306 [cytosol] -> CoA [cytosol] + mead acid [cytosol]
   Genes: ACOT1

114. (arm)
   H2O + heneicosanoyl-CoA -> pmet_HMR_0310  (cytosol)
   Genes: ACOT7 or ACOT2 or ACOT1

115. (No1)
   8.4175e-07 prot_O00154 [extracellular] + pmet_HMR_0310 [cytosol] -> CoA [cytosol] + H+ [cytosol] + henicosanoic acid [cytosol]
   Genes: ACOT7

116. (No2)
   8.4175e-07 prot_P49753 [extracellular] + pmet_HMR_0310 [cytosol] -> CoA [cytosol] + H+ [cytosol] + henicosanoic acid [cytosol]
   Genes: ACOT2

117. (No3)
   8.4175e-07 prot_Q86TX2 [extracellular] + pmet_HMR_0310 [cytosol] -> CoA [cytosol] + H+ [cytosol] + henicosanoic acid [cytosol]
   Genes: ACOT1

118. (arm)
   docosanoyl-CoA + H2O -> pmet_HMR_0314  (cytosol)
   Genes: ACOT7 or ACOT2 or ACOT1

119. (No1)
   8.4175e-07 prot_O00154 [extracellular] + pmet_HMR_0314 [cytosol] -> behenic acid [cytosol] + CoA [cytosol] + H+ [cytosol]
   Genes: ACOT7

120. (No2)
   8.4175e-07 prot_P49753 [extracellular] + pmet_HMR_0314 [cytosol] -> behenic acid [cytosol] + CoA [cytosol] + H+ [cytosol]
   Genes: ACOT2

121. (No3)
   8.4175e-07 prot_Q86TX2 [extracellular] + pmet_HMR_0314 [cytosol] -> behenic acid [cytosol] + CoA [cytosol] + H+ [cytosol]
   Genes: ACOT1

122. (arm)
   (13Z)-docosenoyl-CoA + H2O -> pmet_HMR_0320  (cytosol)
   Genes: ACOT7 or ACOT2 or ACOT1

123. (No1)
   8.4175e-07 prot_O00154 [extracellular] + pmet_HMR_0320 [cytosol] -> cis-erucic acid [cytosol] + CoA [cytosol] + H+ [cytosol]
   Genes: ACOT7

124. (No2)
   8.4175e-07 prot_P49753 [extracellular] + pmet_HMR_0320 [cytosol] -> cis-erucic acid [cytosol] + CoA [cytosol] + H+ [cytosol]
   Genes: ACOT2

125. (No3)
   8.4175e-07 prot_Q86TX2 [extracellular] + pmet_HMR_0320 [cytosol] -> cis-erucic acid [cytosol] + CoA [cytosol] + H+ [cytosol]
   Genes: ACOT1

126. (arm)
   (11Z)-docosenoyl-CoA + H2O -> pmet_HMR_0324  (cytosol)
   Genes: ACOT7 or ACOT2 or ACOT1

127. (No1)
   8.4175e-07 prot_O00154 [extracellular] + pmet_HMR_0324 [cytosol] -> cis-cetoleic acid [cytosol] + CoA [cytosol] + H+ [cytosol]
   Genes: ACOT7

128. (No2)
   8.4175e-07 prot_P49753 [extracellular] + pmet_HMR_0324 [cytosol] -> cis-cetoleic acid [cytosol] + CoA [cytosol] + H+ [cytosol]
   Genes: ACOT2

129. (No3)
   8.4175e-07 prot_Q86TX2 [extracellular] + pmet_HMR_0324 [cytosol] -> cis-cetoleic acid [cytosol] + CoA [cytosol] + H+ [cytosol]
   Genes: ACOT1

130. (arm)
   H2O + tricosanoyl-CoA -> pmet_HMR_0328  (cytosol)
   Genes: ACOT7 or ACOT2 or ACOT1

131. (No1)
   8.4175e-07 prot_O00154 [extracellular] + pmet_HMR_0328 [cytosol] -> CoA [cytosol] + H+ [cytosol] + tricosanoic acid [cytosol]
   Genes: ACOT7

132. (No2)
   8.4175e-07 prot_P49753 [extracellular] + pmet_HMR_0328 [cytosol] -> CoA [cytosol] + H+ [cytosol] + tricosanoic acid [cytosol]
   Genes: ACOT2

133. (No3)
   8.4175e-07 prot_Q86TX2 [extracellular] + pmet_HMR_0328 [cytosol] -> CoA [cytosol] + H+ [cytosol] + tricosanoic acid [cytosol]
   Genes: ACOT1

134. (arm)
   H2O + tetracosanoyl-CoA -> pmet_HMR_0332  (cytosol)
   Genes: ACOT7 or ACOT2 or ACOT1

135. (No1)
   8.4175e-07 prot_O00154 [extracellular] + pmet_HMR_0332 [cytosol] -> CoA [cytosol] + H+ [cytosol] + lignocerate [cytosol]
   Genes: ACOT7

136. (No2)
   8.4175e-07 prot_P49753 [extracellular] + pmet_HMR_0332 [cytosol] -> CoA [cytosol] + H+ [cytosol] + lignocerate [cytosol]
   Genes: ACOT2

137. (No3)
   8.4175e-07 prot_Q86TX2 [extracellular] + pmet_HMR_0332 [cytosol] -> CoA [cytosol] + H+ [cytosol] + lignocerate [cytosol]
   Genes: ACOT1

138. (arm)
   (15Z)-tetracosenoyl-CoA + H2O -> pmet_HMR_0338  (cytosol)
   Genes: ACOT7 or ACOT2 or ACOT1

139. (No1)
   8.4175e-07 prot_O00154 [extracellular] + pmet_HMR_0338 [cytosol] -> CoA [cytosol] + H+ [cytosol] + nervonic acid [cytosol]
   Genes: ACOT7

140. (No2)
   8.4175e-07 prot_P49753 [extracellular] + pmet_HMR_0338 [cytosol] -> CoA [cytosol] + H+ [cytosol] + nervonic acid [cytosol]
   Genes: ACOT2

141. (No3)
   8.4175e-07 prot_Q86TX2 [extracellular] + pmet_HMR_0338 [cytosol] -> CoA [cytosol] + H+ [cytosol] + nervonic acid [cytosol]
   Genes: ACOT1

142. (arm)
   H2O + hexacosanoyl-CoA -> pmet_HMR_0342  (cytosol)
   Genes: ACOT7 or ACOT2 or ACOT1

143. (No1)
   8.4175e-07 prot_O00154 [extracellular] + pmet_HMR_0342 [cytosol] -> cerotic acid [cytosol] + CoA [cytosol] + H+ [cytosol]
   Genes: ACOT7

144. (No2)
   8.4175e-07 prot_P49753 [extracellular] + pmet_HMR_0342 [cytosol] -> cerotic acid [cytosol] + CoA [cytosol] + H+ [cytosol]
   Genes: ACOT2

145. (No3)
   8.4175e-07 prot_Q86TX2 [extracellular] + pmet_HMR_0342 [cytosol] -> cerotic acid [cytosol] + CoA [cytosol] + H+ [cytosol]
   Genes: ACOT1

146. (arm)
   H2O + hexacosenoyl-CoA -> pmet_HMR_0346  (cytosol)
   Genes: ACOT7 or ACOT2 or ACOT1

147. (No1)
   8.4175e-07 prot_O00154 [extracellular] + pmet_HMR_0346 [cytosol] -> CoA [cytosol] + H+ [cytosol] + ximenic acid [cytosol]
   Genes: ACOT7

148. (No2)
   8.4175e-07 prot_P49753 [extracellular] + pmet_HMR_0346 [cytosol] -> CoA [cytosol] + H+ [cytosol] + ximenic acid [cytosol]
   Genes: ACOT2

149. (No3)
   8.4175e-07 prot_Q86TX2 [extracellular] + pmet_HMR_0346 [cytosol] -> CoA [cytosol] + H+ [cytosol] + ximenic acid [cytosol]
   Genes: ACOT1

150. (arm)
   H2O + linolenoyl-CoA -> pmet_HMR_0350  (cytosol)
   Genes: ACOT7 or ACOT2 or ACOT1

151. (No1)
   8.4175e-07 prot_O00154 [extracellular] + pmet_HMR_0350 [cytosol] -> CoA [cytosol] + H+ [cytosol] + linolenate [cytosol]
   Genes: ACOT7

152. (No2)
   8.4175e-07 prot_P49753 [extracellular] + pmet_HMR_0350 [cytosol] -> CoA [cytosol] + H+ [cytosol] + linolenate [cytosol]
   Genes: ACOT2

153. (No3)
   8.4175e-07 prot_Q86TX2 [extracellular] + pmet_HMR_0350 [cytosol] -> CoA [cytosol] + H+ [cytosol] + linolenate [cytosol]
   Genes: ACOT1

154. (arm)
   (6Z,9Z,12Z,15Z)-octadecatetraenoyl-CoA + H2O -> pmet_HMR_0354  (cytosol)
   Genes: ACOT7 or ACOT2 or ACOT1

155. (No1)
   8.4175e-07 prot_O00154 [extracellular] + pmet_HMR_0354 [cytosol] -> CoA [cytosol] + H+ [cytosol] + stearidonic acid [cytosol]
   Genes: ACOT7

156. (No2)
   8.4175e-07 prot_P49753 [extracellular] + pmet_HMR_0354 [cytosol] -> CoA [cytosol] + H+ [cytosol] + stearidonic acid [cytosol]
   Genes: ACOT2

157. (No3)
   8.4175e-07 prot_Q86TX2 [extracellular] + pmet_HMR_0354 [cytosol] -> CoA [cytosol] + H+ [cytosol] + stearidonic acid [cytosol]
   Genes: ACOT1

158. (arm)
   (8Z,11Z,14Z,17Z)-eicosatetraenoyl-CoA + H2O -> pmet_HMR_0358  (cytosol)
   Genes: ACOT7 or ACOT2 or ACOT1

159. (No1)
   8.4175e-07 prot_O00154 [extracellular] + pmet_HMR_0358 [cytosol] -> CoA [cytosol] + H+ [cytosol] + omega-3-arachidonic acid [cytosol]
   Genes: ACOT7

160. (No2)
   8.4175e-07 prot_P49753 [extracellular] + pmet_HMR_0358 [cytosol] -> CoA [cytosol] + H+ [cytosol] + omega-3-arachidonic acid [cytosol]
   Genes: ACOT2

161. (No3)
   8.4175e-07 prot_Q86TX2 [extracellular] + pmet_HMR_0358 [cytosol] -> CoA [cytosol] + H+ [cytosol] + omega-3-arachidonic acid [cytosol]
   Genes: ACOT1

162. (arm)
   (5Z,8Z,11Z,14Z,17Z)-eicosapentaenoyl-CoA + H2O -> pmet_HMR_0362  (cytosol)
   Genes: ACOT7 or ACOT2 or ACOT1

163. (No1)
   8.4175e-07 prot_O00154 [extracellular] + pmet_HMR_0362 [cytosol] -> CoA [cytosol] + EPA [cytosol] + H+ [cytosol]
   Genes: ACOT7

164. (No2)
   8.4175e-07 prot_P49753 [extracellular] + pmet_HMR_0362 [cytosol] -> CoA [cytosol] + EPA [cytosol] + H+ [cytosol]
   Genes: ACOT2

165. (No3)
   8.4175e-07 prot_Q86TX2 [extracellular] + pmet_HMR_0362 [cytosol] -> CoA [cytosol] + EPA [cytosol] + H+ [cytosol]
   Genes: ACOT1

166. (arm)
   (7Z,10Z,13Z,16Z,19Z)-docosapentaenoyl-CoA + H2O -> pmet_HMR_0366  (cytosol)
   Genes: ACOT7 or ACOT2 or ACOT1

167. (No1)
   8.4175e-07 prot_O00154 [extracellular] + pmet_HMR_0366 [cytosol] -> CoA [cytosol] + DPA [cytosol] + H+ [cytosol]
   Genes: ACOT7

168. (No2)
   8.4175e-07 prot_P49753 [extracellular] + pmet_HMR_0366 [cytosol] -> CoA [cytosol] + DPA [cytosol] + H+ [cytosol]
   Genes: ACOT2

169. (No3)
   8.4175e-07 prot_Q86TX2 [extracellular] + pmet_HMR_0366 [cytosol] -> CoA [cytosol] + DPA [cytosol] + H+ [cytosol]
   Genes: ACOT1

170. (arm)
   (9Z,12Z,15Z,18Z,21Z)-tetracosapentaenoyl-CoA + H2O -> pmet_HMR_0370  (cytosol)
   Genes: ACOT7 or ACOT2 or ACOT1

171. (No1)
   8.4175e-07 prot_O00154 [extracellular] + pmet_HMR_0370 [cytosol] -> (9Z,12Z,15Z,18Z,21Z)-TPA [cytosol] + CoA [cytosol] + H+ [cytosol]
   Genes: ACOT7

172. (No2)
   8.4175e-07 prot_P49753 [extracellular] + pmet_HMR_0370 [cytosol] -> (9Z,12Z,15Z,18Z,21Z)-TPA [cytosol] + CoA [cytosol] + H+ [cytosol]
   Genes: ACOT2

173. (No3)
   8.4175e-07 prot_Q86TX2 [extracellular] + pmet_HMR_0370 [cytosol] -> (9Z,12Z,15Z,18Z,21Z)-TPA [cytosol] + CoA [cytosol] + H+ [cytosol]
   Genes: ACOT1

174. (arm)
   (6Z,9Z,12Z,15Z,18Z,21Z)-tetracosahexaenoyl-CoA + H2O -> pmet_HMR_0374  (cytosol)
   Genes: ACOT7 or ACOT2 or ACOT1

175. (No1)
   8.4175e-07 prot_O00154 [extracellular] + pmet_HMR_0374 [cytosol] -> (6Z,9Z,12Z,15Z,18Z,21Z)-THA [cytosol] + CoA [cytosol] + H+ [cytosol]
   Genes: ACOT7

176. (No2)
   8.4175e-07 prot_P49753 [extracellular] + pmet_HMR_0374 [cytosol] -> (6Z,9Z,12Z,15Z,18Z,21Z)-THA [cytosol] + CoA [cytosol] + H+ [cytosol]
   Genes: ACOT2

177. (No3)
   8.4175e-07 prot_Q86TX2 [extracellular] + pmet_HMR_0374 [cytosol] -> (6Z,9Z,12Z,15Z,18Z,21Z)-THA [cytosol] + CoA [cytosol] + H+ [cytosol]
   Genes: ACOT1

178. (arm)
   (4Z,7Z,10Z,13Z,16Z,19Z)-docosahexaenoyl-CoA + H2O -> pmet_HMR_0378  (cytosol)
   Genes: ACOT7 or ACOT2 or ACOT1

179. (No1)
   8.4175e-07 prot_O00154 [extracellular] + pmet_HMR_0378 [cytosol] -> CoA [cytosol] + DHA [cytosol] + H+ [cytosol]
   Genes: ACOT7

180. (No2)
   8.4175e-07 prot_P49753 [extracellular] + pmet_HMR_0378 [cytosol] -> CoA [cytosol] + DHA [cytosol] + H+ [cytosol]
   Genes: ACOT2

181. (No3)
   8.4175e-07 prot_Q86TX2 [extracellular] + pmet_HMR_0378 [cytosol] -> CoA [cytosol] + DHA [cytosol] + H+ [cytosol]
   Genes: ACOT1

182. (arm)
   (11Z,14Z,17Z)-eicosatrienoyl-CoA + H2O -> pmet_HMR_0382  (cytosol)
   Genes: ACOT7 or ACOT2 or ACOT1

183. (No1)
   8.4175e-07 prot_O00154 [extracellular] + pmet_HMR_0382 [cytosol] -> (11Z,14Z,17Z)-eicosatrienoic acid [cytosol] + CoA [cytosol] + H+ [cytosol]
   Genes: ACOT7

184. (No2)
   8.4175e-07 prot_P49753 [extracellular] + pmet_HMR_0382 [cytosol] -> (11Z,14Z,17Z)-eicosatrienoic acid [cytosol] + CoA [cytosol] + H+ [cytosol]
   Genes: ACOT2

185. (No3)
   8.4175e-07 prot_Q86TX2 [extracellular] + pmet_HMR_0382 [cytosol] -> (11Z,14Z,17Z)-eicosatrienoic acid [cytosol] + CoA [cytosol] + H+ [cytosol]
   Genes: ACOT1

186. (arm)
   13,16,19-docosatrienoyl-CoA + H2O -> pmet_HMR_0386  (cytosol)
   Genes: ACOT7 or ACOT2 or ACOT1

187. (No1)
   8.4175e-07 prot_O00154 [extracellular] + pmet_HMR_0386 [cytosol] -> 13,16,19-docosatrienoic acid [cytosol] + CoA [cytosol] + H+ [cytosol]
   Genes: ACOT7

188. (No2)
   8.4175e-07 prot_P49753 [extracellular] + pmet_HMR_0386 [cytosol] -> 13,16,19-docosatrienoic acid [cytosol] + CoA [cytosol] + H+ [cytosol]
   Genes: ACOT2

189. (No3)
   8.4175e-07 prot_Q86TX2 [extracellular] + pmet_HMR_0386 [cytosol] -> 13,16,19-docosatrienoic acid [cytosol] + CoA [cytosol] + H+ [cytosol]
   Genes: ACOT1

190. (arm)
   10,13,16,19-docosatetraenoyl-CoA + H2O -> pmet_HMR_0390  (cytosol)
   Genes: ACOT7 or ACOT2 or ACOT1

191. (No1)
   8.4175e-07 prot_O00154 [extracellular] + pmet_HMR_0390 [cytosol] -> 10,13,16,19-docosatetraenoic acid [cytosol] + CoA [cytosol] + H+ [cytosol]
   Genes: ACOT7

192. (No2)
   8.4175e-07 prot_P49753 [extracellular] + pmet_HMR_0390 [cytosol] -> 10,13,16,19-docosatetraenoic acid [cytosol] + CoA [cytosol] + H+ [cytosol]
   Genes: ACOT2

193. (No3)
   8.4175e-07 prot_Q86TX2 [extracellular] + pmet_HMR_0390 [cytosol] -> 10,13,16,19-docosatetraenoic acid [cytosol] + CoA [cytosol] + H+ [cytosol]
   Genes: ACOT1

194. (arm)
   12,15,18,21-tetracosatetraenoyl-CoA + H2O -> pmet_HMR_0394  (cytosol)
   Genes: ACOT7 or ACOT2 or ACOT1

195. (No1)
   8.4175e-07 prot_O00154 [extracellular] + pmet_HMR_0394 [cytosol] -> 12,15,18,21-tetracosatetraenoic acid [cytosol] + CoA [cytosol] + H+ [cytosol]
   Genes: ACOT7

196. (No2)
   8.4175e-07 prot_P49753 [extracellular] + pmet_HMR_0394 [cytosol] -> 12,15,18,21-tetracosatetraenoic acid [cytosol] + CoA [cytosol] + H+ [cytosol]
   Genes: ACOT2

197. (No3)
   8.4175e-07 prot_Q86TX2 [extracellular] + pmet_HMR_0394 [cytosol] -> 12,15,18,21-tetracosatetraenoic acid [cytosol] + CoA [cytosol] + H+ [cytosol]
   Genes: ACOT1

198. (arm)
   H2O + linoleoyl-CoA -> pmet_HMR_0398  (cytosol)
   Genes: ACOT7 or ACOT2 or ACOT1

199. (No1)
   8.4175e-07 prot_O00154 [extracellular] + pmet_HMR_0398 [cytosol] -> CoA [cytosol] + H+ [cytosol] + linoleate [cytosol]
   Genes: ACOT7

200. (No2)
   8.4175e-07 prot_P49753 [extracellular] + pmet_HMR_0398 [cytosol] -> CoA [cytosol] + H+ [cytosol] + linoleate [cytosol]
   Genes: ACOT2

201. (No3)
   8.4175e-07 prot_Q86TX2 [extracellular] + pmet_HMR_0398 [cytosol] -> CoA [cytosol] + H+ [cytosol] + linoleate [cytosol]
   Genes: ACOT1

202. (arm)
   gamma-linolenoyl-CoA + H2O -> pmet_HMR_0402  (cytosol)
   Genes: ACOT7 or ACOT2 or ACOT1

203. (No1)
   8.4175e-07 prot_O00154 [extracellular] + pmet_HMR_0402 [cytosol] -> CoA [cytosol] + gamma-linolenate [cytosol] + H+ [cytosol]
   Genes: ACOT7

204. (No2)
   8.4175e-07 prot_P49753 [extracellular] + pmet_HMR_0402 [cytosol] -> CoA [cytosol] + gamma-linolenate [cytosol] + H+ [cytosol]
   Genes: ACOT2

205. (No3)
   8.4175e-07 prot_Q86TX2 [extracellular] + pmet_HMR_0402 [cytosol] -> CoA [cytosol] + gamma-linolenate [cytosol] + H+ [cytosol]
   Genes: ACOT1

206. (arm)
   dihomo-gamma-linolenoyl-CoA + H2O -> pmet_HMR_0406  (cytosol)
   Genes: ACOT7 or ACOT2 or ACOT1

207. (No1)
   8.4175e-07 prot_O00154 [extracellular] + pmet_HMR_0406 [cytosol] -> CoA [cytosol] + dihomo-gamma-linolenate [cytosol] + H+ [cytosol]
   Genes: ACOT7

208. (No2)
   8.4175e-07 prot_P49753 [extracellular] + pmet_HMR_0406 [cytosol] -> CoA [cytosol] + dihomo-gamma-linolenate [cytosol] + H+ [cytosol]
   Genes: ACOT2

209. (No3)
   8.4175e-07 prot_Q86TX2 [extracellular] + pmet_HMR_0406 [cytosol] -> CoA [cytosol] + dihomo-gamma-linolenate [cytosol] + H+ [cytosol]
   Genes: ACOT1

210. (arm)
   arachidonyl-CoA + H2O -> pmet_HMR_0410  (cytosol)
   Genes: ACOT7 or ACOT2 or ACOT1

211. (No1)
   8.4175e-07 prot_O00154 [extracellular] + pmet_HMR_0410 [cytosol] -> arachidonate [cytosol] + CoA [cytosol] + H+ [cytosol]
   Genes: ACOT7

212. (No2)
   8.4175e-07 prot_P49753 [extracellular] + pmet_HMR_0410 [cytosol] -> arachidonate [cytosol] + CoA [cytosol] + H+ [cytosol]
   Genes: ACOT2

213. (No3)
   8.4175e-07 prot_Q86TX2 [extracellular] + pmet_HMR_0410 [cytosol] -> arachidonate [cytosol] + CoA [cytosol] + H+ [cytosol]
   Genes: ACOT1

214. (arm)
   (7Z,10Z,13Z,16Z)-docosatetraenoyl-CoA + H2O -> pmet_HMR_0414  (cytosol)
   Genes: ACOT7 or ACOT2 or ACOT1

215. (No1)
   8.4175e-07 prot_O00154 [extracellular] + pmet_HMR_0414 [cytosol] -> adrenic acid [cytosol] + CoA [cytosol] + H+ [cytosol]
   Genes: ACOT7

216. (No2)
   8.4175e-07 prot_P49753 [extracellular] + pmet_HMR_0414 [cytosol] -> adrenic acid [cytosol] + CoA [cytosol] + H+ [cytosol]
   Genes: ACOT2

217. (No3)
   8.4175e-07 prot_Q86TX2 [extracellular] + pmet_HMR_0414 [cytosol] -> adrenic acid [cytosol] + CoA [cytosol] + H+ [cytosol]
   Genes: ACOT1

218. (arm)
   (9Z,12Z,15Z,18Z)-tetracosatetraenoyl-CoA + H2O -> pmet_HMR_0418  (cytosol)
   Genes: ACOT7 or ACOT2 or ACOT1

219. (No1)
   8.4175e-07 prot_O00154 [extracellular] + pmet_HMR_0418 [cytosol] -> (9Z,12Z,15Z,18Z)-TTA [cytosol] + CoA [cytosol] + H+ [cytosol]
   Genes: ACOT7

220. (No2)
   8.4175e-07 prot_P49753 [extracellular] + pmet_HMR_0418 [cytosol] -> (9Z,12Z,15Z,18Z)-TTA [cytosol] + CoA [cytosol] + H+ [cytosol]
   Genes: ACOT2

221. (No3)
   8.4175e-07 prot_Q86TX2 [extracellular] + pmet_HMR_0418 [cytosol] -> (9Z,12Z,15Z,18Z)-TTA [cytosol] + CoA [cytosol] + H+ [cytosol]
   Genes: ACOT1

222. (arm)
   (6Z,9Z,12Z,15Z,18Z)-tetracosapentaenoyl-CoA + H2O -> pmet_HMR_0422  (cytosol)
   Genes: ACOT7 or ACOT2 or ACOT1

223. (No1)
   8.4175e-07 prot_O00154 [extracellular] + pmet_HMR_0422 [cytosol] -> (6Z,9Z,12Z,15Z,18Z)-TPA [cytosol] + CoA [cytosol] + H+ [cytosol]
   Genes: ACOT7

224. (No2)
   8.4175e-07 prot_P49753 [extracellular] + pmet_HMR_0422 [cytosol] -> (6Z,9Z,12Z,15Z,18Z)-TPA [cytosol] + CoA [cytosol] + H+ [cytosol]
   Genes: ACOT2

225. (No3)
   8.4175e-07 prot_Q86TX2 [extracellular] + pmet_HMR_0422 [cytosol] -> (6Z,9Z,12Z,15Z,18Z)-TPA [cytosol] + CoA [cytosol] + H+ [cytosol]
   Genes: ACOT1

226. (arm)
   (4Z,7Z,10Z,13Z,16Z)-docosapentaenoyl-CoA + H2O -> pmet_HMR_0426  (cytosol)
   Genes: ACOT7 or ACOT2 or ACOT1

227. (No1)
   8.4175e-07 prot_O00154 [extracellular] + pmet_HMR_0426 [cytosol] -> (4Z,7Z,10Z,13Z,16Z)-DPA [cytosol] + CoA [cytosol] + H+ [cytosol]
   Genes: ACOT7

228. (No2)
   8.4175e-07 prot_P49753 [extracellular] + pmet_HMR_0426 [cytosol] -> (4Z,7Z,10Z,13Z,16Z)-DPA [cytosol] + CoA [cytosol] + H+ [cytosol]
   Genes: ACOT2

229. (No3)
   8.4175e-07 prot_Q86TX2 [extracellular] + pmet_HMR_0426 [cytosol] -> (4Z,7Z,10Z,13Z,16Z)-DPA [cytosol] + CoA [cytosol] + H+ [cytosol]
   Genes: ACOT1

230. (arm)
   (11Z,14Z)-eicosadienoyl-CoA + H2O -> pmet_HMR_0430  (cytosol)
   Genes: ACOT7 or ACOT2 or ACOT1

231. (No1)
   8.4175e-07 prot_O00154 [extracellular] + pmet_HMR_0430 [cytosol] -> (11Z,14Z)-eicosadienoic acid [cytosol] + CoA [cytosol] + H+ [cytosol]
   Genes: ACOT7

232. (No2)
   8.4175e-07 prot_P49753 [extracellular] + pmet_HMR_0430 [cytosol] -> (11Z,14Z)-eicosadienoic acid [cytosol] + CoA [cytosol] + H+ [cytosol]
   Genes: ACOT2

233. (No3)
   8.4175e-07 prot_Q86TX2 [extracellular] + pmet_HMR_0430 [cytosol] -> (11Z,14Z)-eicosadienoic acid [cytosol] + CoA [cytosol] + H+ [cytosol]
   Genes: ACOT1

234. (arm)
   (13Z,16Z)-docosadienoyl-CoA + H2O -> pmet_HMR_0434  (cytosol)
   Genes: ACOT7 or ACOT2 or ACOT1

235. (No1)
   8.4175e-07 prot_O00154 [extracellular] + pmet_HMR_0434 [cytosol] -> (13Z,16Z)-docosadienoic acid [cytosol] + CoA [cytosol] + H+ [cytosol]
   Genes: ACOT7

236. (No2)
   8.4175e-07 prot_P49753 [extracellular] + pmet_HMR_0434 [cytosol] -> (13Z,16Z)-docosadienoic acid [cytosol] + CoA [cytosol] + H+ [cytosol]
   Genes: ACOT2

237. (No3)
   8.4175e-07 prot_Q86TX2 [extracellular] + pmet_HMR_0434 [cytosol] -> (13Z,16Z)-docosadienoic acid [cytosol] + CoA [cytosol] + H+ [cytosol]
   Genes: ACOT1

238. (arm)
   10,13,16-docosatrienoyl-CoA + H2O -> pmet_HMR_0438  (cytosol)
   Genes: ACOT7 or ACOT2 or ACOT1

239. (No1)
   8.4175e-07 prot_O00154 [extracellular] + pmet_HMR_0438 [cytosol] -> 10,13,16-docosatriynoic acid [cytosol] + CoA [cytosol] + H+ [cytosol]
   Genes: ACOT7

240. (No2)
   8.4175e-07 prot_P49753 [extracellular] + pmet_HMR_0438 [cytosol] -> 10,13,16-docosatriynoic acid [cytosol] + CoA [cytosol] + H+ [cytosol]
   Genes: ACOT2

241. (No3)
   8.4175e-07 prot_Q86TX2 [extracellular] + pmet_HMR_0438 [cytosol] -> 10,13,16-docosatriynoic acid [cytosol] + CoA [cytosol] + H+ [cytosol]
   Genes: ACOT1

242. (No1)
   acetyl-CoA [peroxisome] + H2O [peroxisome] + 0.005144 prot_O14734 [extracellular] -> acetate [peroxisome] + CoA [peroxisome] + H+ [peroxisome]
   Genes: ACOT8

Subsystem: Acyl-CoA hydrolysis